C5-Branched dibasic acid metabolism - Klebsiella aerogenes EA1509E
KEGG pathway ear00660
Organism: Klebsiella aerogenes EA1509E (Prokaryotes > Bacteria > Enterobacteria > Klebsiella)
Derived from the reference map by orthology, which does not show that the pathway is active here.
Class: Metabolism > Carbohydrate metabolism

Isoleucine biosynthesis, pyruvate => 2-oxobutanoate (module M00535, partly present):
Step 1: Pyruvate => (R)-2-Methylmalate. Reaction R07399. No gene is listed for this step.
Step 2: (R)-2-Methylmalate <=> 2-Methylmaleate. (R)-2-Methylmalate <=> 2-Methylmaleate + H2O (R03896, EC 4.2.1.35). Catalysed by 3-isopropylmalate/(R)-2-methylmalate dehydratase large subunit: CCG31752; 3-isopropylmalate/(R)-2-methylmalate dehydratase small subunit: CCG31753.
Step 3: 2-Methylmaleate <=> D-erythro-3-Methylmalate. 2-Methylmaleate + H2O <=> D-erythro-3-Methylmalate (R03898, EC 4.2.1.35). Catalysed by 3-isopropylmalate/(R)-2-methylmalate dehydratase large subunit: CCG31752; 3-isopropylmalate/(R)-2-methylmalate dehydratase small subunit: CCG31753.
Step 4: D-erythro-3-Methylmalate <=> 2-Oxobutanoate. 2-Oxobutanoate + CO2 + NADH + H+ <=> D-erythro-3-Methylmalate + NAD+ (R00994, EC 1.1.1.85). Catalysed by 3-isopropylmalate dehydrogenase: CCG31751.

Further reactions:
  Pyruvate => (S)-2-Acetolactate. (S)-2-Acetolactate + CO2 <=> 2 Pyruvate (R00226, EC 2.2.1.6). Catalysed by acetolactate synthase I/II/III large subunit: CCG30392, CCG31747, CCG32459, CCG32630, CCG33383, CCG33644; acetolactate synthase I/III small subunit: CCG31746, CCG32631; acetolactate synthase II small subunit: CCG32458.
  (S)-2-Acetolactate => (R)-Acetoin. (S)-2-Acetolactate <=> (R)-Acetoin + CO2 (R02948, EC 4.1.1.5). Catalysed by acetolactate decarboxylase: CCG30391.
  Itaconate <=> Itaconyl-CoA. ATP + Itaconate + CoA <=> ADP + Orthophosphate + Itaconyl-CoA (R02404, EC 6.2.1.5). Catalysed by succinyl-CoA synthetase alpha subunit: CCG31133; succinyl-CoA synthetase beta subunit: CCG31134.
